Cardiolipin Biosynthesis CL(i-12:0/a-13:0/i-15:0/19:0) (SMP0350691)

Organism: Homo sapiens
Category: Metabolite Pathway / Metabolic

Summary
Cardiolipin (CL) is an important component of the inner mitochondrial membrane where it constitutes about 20% of the total lipid composition. It is essential for the optimal function of numerous enzymes that are involved in mitochondrial energy metabolism (Wikipedia). Cardiolipin biosynthesis occurs mainly in the mitochondria, but there also exists an alternative synthesis route for CDP-diacylglycerol that takes place in the endoplasmic reticulum. This second route may supplement this pathway. All membrane-localized enzymes are coloured dark green in the image. First, dihydroxyacetone phosphate (or glycerone phosphate) from glycolysis is used by the cytosolic enzyme glycerol-3-phosphate dehydrogenase [NAD(+)] to synthesize sn-glycerol 3-phosphate. Second, the mitochondrial outer membrane enzyme glycerol-3-phosphate acyltransferase esterifies an acyl-group to the sn-1 position of sn-glycerol 3-phosphate to form 1-acyl-sn-glycerol 3-phosphate (lysophosphatidic acid or LPA). Third, the enzyme 1-acyl-sn-glycerol-3-phosphate acyltransferase converts LPA into phosphatidic acid (PA or 1,2-diacyl-sn-glycerol 3-phosphate) by esterifying an acyl-group to the sn-2 position of the glycerol backbone. PA is then transferred to the inner mitochondrial membrane to continue cardiolipin synthesis. Fourth, magnesium-dependent phosphatidate cytidylyltransferase catalyzes the conversion of PA into CDP-diacylglycerol. Fifth, CDP-diacylglycerol--glycerol-3-phosphate 3-phosphatidyltransferase synthesizes phosphatidylglycerophosphate (PGP). Sixth, phosphatidylglycerophosphatase and protein-tyrosine phosphatase dephosphorylates PGP to form phosphatidylglycerol (PG). Last, cardiolipin synthase catalyzes the synthesis of cardiolipin by transferring a phosphatidyl group from a second CDP-diacylglycerol to PG. It requires a divalent metal cation cofactor.

Reactions among these elements
1. Dihydroxyacetone phosphate + NADH => Glycerol 3-phosphate + NAD; enzyme: Glycerol-3-phosphate dehydrogenase [NAD(+)], cytoplasmic (GPD1)
2. Isododecanoyl-CoA + Glycerol 3-phosphate => Coenzyme A + LysoPA(i-12:0/0:0); enzyme: Glycerol-3-phosphate acyltransferase (GPAM)
3. LysoPA(i-12:0/0:0) + Anteisotridecanoyl-CoA => PA(i-12:0/a-13:0) + Coenzyme A; enzyme: 1-Acyl-sn-glycerol-3-phosphate acyltransferase epsilon (AGPAT5)
4. Cytidine triphosphate + PA(i-12:0/a-13:0) => Pyrophosphate + CDP-DG(i-12:0/a-13:0); enzyme: Phosphatidate cytidylyltransferase 2 (CDS2)
5. CDP-DG(i-12:0/a-13:0) + Glycerol 3-phosphate => PGP(i-12:0/a-13:0) + Cytidine monophosphate; enzyme: CDP-diacylglycerol--glycerol-3-phosphate 3-phosphatidyltransferase, mitochondrial (PGS1)

Proteins
Glycerol-3-phosphate dehydrogenase [NAD(+)], cytoplasmic (GPD1, P21695); 1-Acyl-sn-glycerol-3-phosphate acyltransferase epsilon (AGPAT5, Q9NUQ2); Phosphatidate cytidylyltransferase 2 (CDS2, O95674); CDP-diacylglycerol--glycerol-3-phosphate 3-phosphatidyltransferase, mitochondrial (PGS1, Q32NB8); Phosphatidylglycerophosphatase and protein-tyrosine phosphatase 1 (PTPMT1, Q8WUK0); Cardiolipin synthase (CRLS1, Q9UJA2); Glycerol-3-phosphate acyltransferase

Genes in the diagram
GPAM

Metabolites
Anteisotridecanoyl-CoA; CDP-DG(i-12:0/a-13:0); Coenzyme A; Cytidine monophosphate; Cytidine triphosphate; Dihydroxyacetone phosphate; Glycerol 3-phosphate; Hydrogen Ion; Isododecanoyl-CoA; LysoPA(i-12:0/0:0); NAD; NADH; PA(i-12:0/a-13:0); PG(16:0/16:0); PGP(i-12:0/a-13:0); Phosphate; Pyrophosphate; Water

References
PMID 16678169, PMID 21173190, PMID 22409430, PMID 16460752, PMID 24549054, PMID 7772607, PMID 14702039, PMID 17974005